Transport reactions in Homo sapiens (part 15 of 22)
Subsystem of blankName (saracardoso/Metabolic_Models), a genome-scale metabolic model of Homo sapiens. It holds 4034 reactions and 586 genes.

2671. Vesicular Transport (MAR02320), EC 3.1.1.13
   palmitolate [lysosome] → palmitolate [endoplasmic reticulum]
   Evidence: PMID 11023036, 12739169, 12856180, 12883891, 1554704, 18021224, 4553030, 793184, 8725559, 8781017
   MetaNetX MNXR99102 Closed in the default model.

2672. Vesicular Transport (MAR02333)
   linolenate [lysosome] → linolenate [endoplasmic reticulum]
   Evidence: PMID 11023036, 12739169, 12856180, 12883891, 1554704, 18021224, 4553030, 793184, 8725559, 8781017
   MetaNetX MNXR101110 Closed in the default model.

2673. Vesicular Transport (MAR02335)
   dihomo-gamma-linolenate [lysosome] → dihomo-gamma-linolenate [endoplasmic reticulum]
   Evidence: PMID 11023036, 12739169, 12856180, 12883891, 1554704, 18021224, 4553030, 793184, 8725559, 8781017
   MetaNetX MNXR97504

2674. Free Diffusion (MAR02346), EC 4.2.1.1
   formaldehyde [extracellular] ⇌ formaldehyde [cytosol]
   Evidence: PMID 10938543, 11493685, 12713833, 12747791, 14640555, 17259996, 17504134, 17826101, 7011879, 7672338
   MetaNetX MNXR99238

2675. MAR08532
   formaldehyde [cytosol] ⇌ formaldehyde [mitochondria]
   MetaNetX MNXR99281

2676. MAR03867
   formaldehyde [cytosol] → formaldehyde [peroxisome] Closed in the default model.

2677. MAR08531
   formaldehyde [cytosol] → formaldehyde [lysosome]
   MetaNetX MNXR99270 Closed in the default model.

2678. Facilitated Diffusion (MAR02351), EC 4.2.1.1
   Pi [cytosol] → Pi [extracellular]
   Evidence: PMID 10938543, 11493685, 12713833, 12747791, 14640555, 17259996, 17504134, 17826101, 7011879, 7672338
   Rhea 32824, 32823; MetaNetX MNXR102871 Closed in the default model.

2679. Postulated Transport Reaction (MAR02379), EC 2.3.1.86
   palmitoleoyl-CoA [cytosol] → palmitoleoyl-CoA [mitochondria]
   MetaNetX MNXR105477 Closed in the default model.

2680. Utilized Transport (MAR02479)
   gamma-linolenoyl-CoA [cytosol] → gamma-linolenoyl-CoA [endoplasmic reticulum]
   Evidence: PMID 10049700, 10574970, 11389679, 11557028, 11564694, 12824232, 12930836, 14574404, 16288981, 911815
   MetaNetX MNXR101111 Closed in the default model.

2681. Utilized Transport (MAR02481)
   dihomo-gamma-linolenoyl-CoA [cytosol] → dihomo-gamma-linolenoyl-CoA [endoplasmic reticulum]
   Evidence: PMID 10049700, 10574970, 11389679, 11557028, 11564694, 12824232, 12930836, 14574404, 16288981, 911815
   MetaNetX MNXR106330 Closed in the default model.

2682. Phosphate Transport In/Out via Na+ Symporter (MAR04411)
   1.5 Na+ [extracellular] + Pi [extracellular] ⇌ 1.5 Na+ [cytosol] + Pi [cytosol]
   Genes: SLC20A1 or SLC20A2
   Evidence: PMID 12759754
   MetaNetX MNXR102875

2683. Transport of Acetylcarnitine from Peroxisomes to Cytosol (MAR04645)
   O-acetylcarnitine [peroxisome] ⇌ O-acetylcarnitine [cytosol]
   Genes: SLC25A20
   Evidence: PMID 11257506
   MetaNetX MNXR95412

2684. O-Acetylcarnintine Transport into Mitochondria via Diffusion (MAR00060), EC 3.1.3.2
   O-acetylcarnitine [cytosol] ⇌ O-acetylcarnitine [mitochondria]
   Genes: SLC25A20
   Evidence: PMID 14598172, 977593
   MetaNetX MNXR95412

2685. Transport of O-Acetylcarnitine (MAR09912)
   Na+ [cytosol] + O-acetylcarnitine [cytosol] ⇌ Na+ [extracellular] + O-acetylcarnitine [extracellular]
   Genes: SLC22A5

2686. Transport of Acetyl Carnitine (MAR11250)
   O-acetylcarnitine [extracellular] → O-acetylcarnitine [cytosol] Closed in the default model.

2687. Transport of Dimethylnonanoylcarnitine from Peroxisomes to Cytosol (MAR04782)
   4,8-dimethylnonanoylcarnitine [peroxisome] ⇌ 4,8-dimethylnonanoylcarnitine [cytosol]
   Genes: SLC25A20
   MetaNetX MNXR96433

2688. Transport of Docosapentenoylcoa into Peroxisomes. (MAR04793)
   (4Z,7Z,10Z,13Z,16Z)-docosapentaenoyl-CoA [cytosol] + ATP [cytosol] + H2O [cytosol] → (4Z,7Z,10Z,13Z,16Z)-docosapentaenoyl-CoA [peroxisome] + ADP [cytosol] + H+ [cytosol] + Pi [cytosol]
   Genes: ABCD1 and ABCD2
   Evidence: PMID 18854420
   MetaNetX MNXR97195

2689. Transport of 13-Docosenoylcoa into Peroxisomes (MAR04803)
   ATP [cytosol] + H2O [cytosol] + 13-Docosenoyl Coenzyme A [cytosol] → ADP [cytosol] + H+ [cytosol] + Pi [cytosol] + 13-Docosenoyl Coenzyme A [peroxisome]
   Genes: ABCD1 and ABCD2
   Evidence: PMID 18854420

2690. Transport of Behenoylcoa into Peroxisomes (MAR04811)
   ATP [cytosol] + docosanoyl-CoA [cytosol] + H2O [cytosol] → ADP [cytosol] + docosanoyl-CoA [peroxisome] + H+ [cytosol] + Pi [cytosol]
   Genes: ABCD1 and ABCD2
   Evidence: PMID 18854420
   MetaNetX MNXR97683

2691. Transport of Nervonylcoa into Peroxisomes (MAR06597)
   (15Z)-tetracosenoyl-CoA [cytosol] + ATP [cytosol] + H2O [cytosol] → (15Z)-tetracosenoyl-CoA [peroxisome] + ADP [cytosol] + H+ [cytosol] + Pi [cytosol]
   Genes: ABCD1 and ABCD2
   Evidence: PMID 18854420
   MetaNetX MNXR102021

2692. Transport of Phytanoylcoa from Cytosol to Peroxisomes. (MAR06779)
   ATP [cytosol] + H2O [cytosol] + phytanoyl-CoA [cytosol] → ADP [cytosol] + H+ [cytosol] + phytanoyl-CoA [peroxisome] + Pi [cytosol]
   Genes: ABCD3
   Evidence: PMID 11356164
   MetaNetX MNXR104292

2693. Transport of Stearidonylcoa into Peroxisomes. (MAR06816)
   (6Z,9Z,12Z,15Z)-octadecatetraenoyl-CoA [cytosol] + ATP [cytosol] + H2O [cytosol] → ADP [cytosol] + H+ [cytosol] + Pi [cytosol] + (6Z,9Z,12Z,15Z)-octadecatetraenoyl-CoA [peroxisome]
   Genes: ABCD1
   MetaNetX MNXR104601

2694. Transport of Alanylalanine by the Apical Pept1 Amino Acid Transporters (MAR06862)
   H+ [extracellular] + D-alanyl-D-alanine [extracellular] → H+ [cytosol] + D-alanyl-D-alanine [cytosol]
   Genes: SLC15A1
   Evidence: PMID 7858848, 14965252, 14977407, 10330047
   MetaNetX MNXR95676 Closed in the default model.

2695. Transport of L-Carnosine by the Apical Pept1 Amino Acid Transporters (MAR06871)
   H+ [extracellular] + carnosine [extracellular] → carnosine [cytosol] + H+ [cytosol]
   Genes: SLC15A1
   Evidence: PMID 7858848, 14965252, 14977407, 10330047
   Rhea 64405, 64404; MetaNetX MNXR96451 Closed in the default model.

2696. Transport of Carnosine (MAR09821)
   carnosine [extracellular] ⇌ carnosine [cytosol]

2697. Transport of Glycyl-Glycine by the Apical Pept1 Amino Acid Transporters (MAR06899)
   Glycyl-Glycine [extracellular] → Glycyl-Glycine [cytosol]
   Genes: SLC15A1
   Evidence: PMID 7858848, 14965252, 14977407, 10330047
   MetaNetX MNXR100346 Closed in the default model.

2698. Hydrolysis of Glycylycine for Uptake (MAR06898)
   H2O + Glycyl-Glycine → 2 glycine  (cytosol)
   Genes: CNDP2 or CNDP1
   Evidence: PMID 6993048, 4652039, 4919261, 20178671, 12473676
   MetaNetX MNXR100345 Closed in the default model.

2699. Transport of Glycylphenylalanine by the Apical Pept1 Amino Acid Transporters (MAR06900)
   H+ [extracellular] + Glycyl-Phenylalanine [extracellular] → H+ [cytosol] + Glycyl-Phenylalanine [cytosol]
   Genes: SLC15A1
   Evidence: PMID 7858848, 14965252, 14977407, 10330047
   MetaNetX MNXR100358 Closed in the default model.

2700. Transport of Glycylsarcosine by the Apical Pept1 Amino Acid Transporters (MAR06917)
   H+ [extracellular] + Glycylsarcosine [extracellular] → H+ [cytosol] + Glycylsarcosine [cytosol]
   Genes: SLC15A1
   Evidence: PMID 7858848, 14965252, 14977407, 10330047
   MetaNetX MNXR100362

2701. Transport of L-Histidine by Hpt3 Or Hpt4 Peptide Transporters (MAR07101)
   H+ [lysosome] + histidine [lysosome] → H+ [cytosol] + histidine [cytosol]
   Genes: SLC15A3 or SLC15A4
   Evidence: PMID 16289537, 12905028, 17681807
   MetaNetX MNXR100645

2702. Transport of Leucylglycine by the Apical Pept1 Amino Acid Transporters (MAR07148)
   H+ [extracellular] + Leucyl-Glycine [extracellular] → H+ [cytosol] + Leucyl-Glycine [cytosol]
   Genes: SLC15A1
   Evidence: PMID 7858848, 14965252, 14977407, 10330047
   MetaNetX MNXR101043 Closed in the default model.

2703. Hydrolysis of Leucylglycine (MAR08979)
   H2O + Leucyl-Glycine → glycine + leucine  (cytosol)
   MetaNetX MNXR101042 Closed in the default model.

2704. Efflux of Alpha-Tocopherol into the Lyphatics in Chylomicrons (MAR07658)
   alpha-tocopherol [cytosol] + ATP [cytosol] + H2O [cytosol] → ADP [cytosol] + alpha-tocopherol [extracellular] + H+ [cytosol] + Pi [cytosol]
   Genes: ABCA1
   Evidence: PMID 15213020, 17320165
   MetaNetX MNXR105204

2705. Transport of 3Aib_D into Mitochondria (MAR07751)
   D-3-amino-isobutanoate [cytosol] ⇌ D-3-amino-isobutanoate [mitochondria]
   MetaNetX MNXR94852

2706. Diffusion of S-Adenosyl-L-Homocysteine (MAR07805)
   SAH [mitochondria] ⇌ SAH [cytosol]
   Evidence: PMID 8283303
   MetaNetX MNXR95626

2707. Transport of Q10 (MAR07819)
   ubiquinone [extracellular] ⇌ ubiquinone [cytosol]
   MetaNetX MNXR97066

2708. Transport of dATP into Mitochondria (MAR07821)
   dATP [cytosol] → dATP [mitochondria]
   Evidence: PMID 16816105, 17403938
   MetaNetX MNXR97176 Closed in the default model.

2709. Transport of dCTP into Mitochondria (MAR07823)
   dCTP [cytosol] → dCTP [mitochondria]
   Evidence: PMID 16816105, 17403938
   MetaNetX MNXR97204 Closed in the default model.

2710. Transport of dGTP into Mitochondria (MAR07926)
   dGTP [cytosol] → dGTP [mitochondria]
   Evidence: PMID 16816105, 17403938
   MetaNetX MNXR97327 Closed in the default model.

2711. Transport of Dihydroxyacetone Phosphate into Cytosol (MAR08111)
   DHAP [mitochondria] → DHAP [cytosol]
   MetaNetX MNXR97366 Closed in the default model.

2712. MAR04393
   DHAP [cytosol] → DHAP [peroxisome]
   Evidence: PMID 17045662
   MetaNetX MNXR97366 Closed in the default model.

2713. Transport of dTTP into Mitochondria (MAR08301)
   dTTP [cytosol] → dTTP [mitochondria]
   Evidence: PMID 16816105, 17403938
   MetaNetX MNXR97660 Closed in the default model.

2714. Acid Phosphatase (FMN), Extracellular (MAR08969)
   H2O + FMN → Pi + riboflavin  (extracellular)
   Genes: ACP1 or ALPI
   Rhea 35588, 35587; MetaNetX MNXR95393 Closed in the default model.

2715. MAR06505
   riboflavin [cytosol] ⇌ riboflavin [extracellular]
   Rhea 35018, 35015; MetaNetX MNXR104033

2716. MAR08730
   ATP [cytosol] + H2O [cytosol] + riboflavin [extracellular] → ADP [cytosol] + H+ [cytosol] + Pi [cytosol] + riboflavin [cytosol]
   Genes: SLC52A3
   Rhea 61353, 61352; MetaNetX MNXR104031 Closed in the default model.

2717. Secretion of Riboflavin (MAR09910)
   ATP [cytosol] + H2O [cytosol] + riboflavin [cytosol] → ADP [cytosol] + H+ [cytosol] + Pi [cytosol] + riboflavin [extracellular]
   Genes: SLC52A1 or SLC52A2
   Evidence: PMID 21854757, 20463145
   Rhea 61353, 61352; MetaNetX MNXR104032

2718. K Transport (MAR08976)
   H+ [cytosol] + K+ [extracellular] ⇌ H+ [extracellular] + K+ [cytosol]
   MetaNetX MNXR100939

2719. Transport Reaction for Malate (MAR08980)
   malate [peroxisome] → malate [cytosol]
   Evidence: PMID 17173541
   MetaNetX MNXR101367 Closed in the default model.

2720. Transport of NAD into Mitochondria (MAR08982)
   NAD+ [cytosol] → NAD+ [mitochondria]
   MetaNetX MNXR101900 Closed in the default model.

2721. (R)-Pantetheine Amidohydrolase (MAR08986)
   H2O + pantetheine → pantothenate + cysteamine  (extracellular)
   MetaNetX MNXR103049 Closed in the default model.

2722. Cysteamine:Oxygen Oxidoreductase, Extracellular (MAR07817)
   O2 + cysteamine → H+ + hypotaurine  (extracellular)
   Rhea 14410, 14409; MetaNetX MNXR96988 Closed in the default model.

2723. MAR04721
   Na+ [extracellular] + pantothenate [extracellular] → Na+ [cytosol] + pantothenate [cytosol]
   Genes: SLC5A6
   Evidence: PMID 10334869, 12603856, 17024033, 9516450
   MetaNetX MNXR103054

2724. Release of Pantothenate (MAR07191)
   pantothenate [cytosol] → pantothenate [extracellular]
   Evidence: PMID 21749321
   MetaNetX MNXR103051 Closed in the default model.

2725. MAR08930
   ATP [cytosol] + H2O [cytosol] + 2 Na+ [extracellular] + pantothenate [extracellular] → ADP [cytosol] + H+ [cytosol] + 2 Na+ [cytosol] + pantothenate [cytosol] + Pi [cytosol]
   Genes: SLC5A6
   MetaNetX MNXR103055

2726. Transport of (R)-Pantothenate (MAR09057)
   pantothenate [extracellular] ⇌ pantothenate [cytosol]
   MetaNetX MNXR103051

2727. MAR09607
   2 Na+ [extracellular] + pantothenate [extracellular] → 2 Na+ [cytosol] + pantothenate [cytosol]
   Genes: SLC5A6

2728. Pantothenate Sodium Symporter Ii (MAR01636)
   ATP [cytosol] + H2O [cytosol] + Na+ [extracellular] + pantothenate [extracellular] → ADP [cytosol] + H+ [cytosol] + Na+ [cytosol] + pantothenate [cytosol] + Pi [cytosol]
   Genes: SLC5A6
   Evidence: PMID 10329687, 10334869, 12646417, 15561972, 9516450
   MetaNetX MNXR103055

2729. Diphopshate Transporter, Mitochondrial (MAR08987)
   PPi [cytosol] → PPi [mitochondria]
   MetaNetX MNXR103112 Closed in the default model.

2730. Phosphopantetheine Adenylyltransferase, Extracellular (MAR08990)
   ATP + H+ + phosphopantetheine → PPi + dephospho-CoA  (extracellular)
   MetaNetX MNXR95892 Closed in the default model.

2731. Transport of Ubiquinol into Lymph (MAR08991)
   ubiquinol [cytosol] ⇌ ubiquinol [extracellular]
   Evidence: PMID 17482886
   MetaNetX MNXR103390

2732. Secretion of Sulfocysteine into Extracellular Space (MAR08994)
   S-Sulfo-L-Cysteine [cytosol] → S-Sulfo-L-Cysteine [extracellular]
   Evidence: PMID 2621485
   MetaNetX MNXR104356 Closed in the default model.

2733. Transport of Ubiquinol into Cytosol (MAR08997)
   ubiquinol [mitochondria] ⇌ ubiquinol [cytosol]
   MetaNetX MNXR103390

2734. Transport of Ubiquinone into Mitochondria (MAR08998)
   ubiquinone [cytosol] → ubiquinone [mitochondria]
   MetaNetX MNXR97066 Closed in the default model.

2735. Transport of 3- (4-Hydroxyphenyl)Pyruvate (MAR08999)
   4-hydroxyphenylpyruvate [extracellular] ⇌ 4-hydroxyphenylpyruvate [cytosol]
   MetaNetX MNXR94846

2736. MAR06781
   4-hydroxyphenylpyruvate [cytosol] + H+ [cytosol] ⇌ 4-hydroxyphenylpyruvate [mitochondria] + H+ [mitochondria]
   MetaNetX MNXR94845

2737. Transport of 3-Methyl-2-Oxobutanoate (MAR09000)
   3-methyl-2-oxobutyrate [extracellular] ⇌ 3-methyl-2-oxobutyrate [cytosol]
   MetaNetX MNXR94924

2738. MAR03746
   3-methyl-2-oxobutyrate [cytosol] → 3-methyl-2-oxobutyrate [mitochondria] Closed in the default model.

2739. 3-Methyl-2-Oxobutanoate Mitochondrial Transport via Proton Symport (MAR00045)
   3-methyl-2-oxobutyrate [cytosol] + H+ [cytosol] → 3-methyl-2-oxobutyrate [mitochondria] + H+ [mitochondria]
   Evidence: PMID 8428987
   MetaNetX MNXR94923

2740. Transport of 3-Methyl-2-Oxopentanoate (MAR09001)
   2-oxo-3-methylvalerate [extracellular] ⇌ 2-oxo-3-methylvalerate [cytosol]
   MetaNetX MNXR94926

2741. MAR08093
   2-oxo-3-methylvalerate [cytosol] + H+ [cytosol] → 2-oxo-3-methylvalerate [mitochondria] + H+ [mitochondria]
   MetaNetX MNXR94927

2742. Transport of 4-Methyl-2-Oxopentanoate (MAR09003)
   4-methyl-2-oxopentanoate [extracellular] ⇌ 4-methyl-2-oxopentanoate [cytosol]
   MetaNetX MNXR95035

2743. MAR08099
   4-methyl-2-oxopentanoate [cytosol] + H+ [cytosol] → 4-methyl-2-oxopentanoate [mitochondria] + H+ [mitochondria]
   MetaNetX MNXR95034

2744. Transport of 5-S-Methyl-5-Thioadenosine (MAR09004)
   5-methylthioadenosine [extracellular] ⇌ 5-methylthioadenosine [cytosol]
   MetaNetX MNXR95087

2745. Transport of 5-Oxoprolinate (MAR09005)
   2 Na+ [extracellular] + 5-oxoproline [extracellular] ⇌ 5-oxoproline [cytosol] + 2 Na+ [cytosol]
   MetaNetX MNXR95092

2746. Transport of S-Adenosyl-L-Homocysteine (MAR09006)
   SAH [extracellular] → SAH [cytosol]
   MetaNetX MNXR95626 Closed in the default model.

2747. Transport of 5-Amino-1- (5-Phospho-D-Ribosyl)Imidazole-4-Carboxamide (MAR09007), EC 1.1.1.44
   AICAR [extracellular] → AICAR [cytosol]
   MetaNetX MNXR95641 Closed in the default model.

2748. Transport of Anthranilate (MAR09008)
   anthranilate [extracellular] ⇌ anthranilate [cytosol]
   MetaNetX MNXR95845

2749. Transport of N-Carbamoyl-L-Aspartate (MAR09009)
   N-carbamoyl-L-aspartate [extracellular] → N-carbamoyl-L-aspartate [cytosol]
   MetaNetX MNXR96462 Closed in the default model.

2750. Transport of Glyceraldehyde (MAR09060)
   Na+ [extracellular] + glyceraldehyde [extracellular] ⇌ glyceraldehyde [cytosol] + Na+ [cytosol]

2751. Transport of 3-Ureidopropionate (MAR09526)
   H+ [extracellular] + 3-ureidopropionate [extracellular] → 3-ureidopropionate [cytosol] + H+ [cytosol] Closed in the default model.

2752. Transport of 3-Ureidopropionate (MAR09533)
   3-ureidopropionate [extracellular] → 3-ureidopropionate [cytosol] Closed in the default model.

2753. Transport of Kynurenic Acid (MAR09589)
   4-hydroxy-2-quinolinecarboxylic acid [extracellular] → 4-hydroxy-2-quinolinecarboxylic acid [cytosol] Closed in the default model.

2754. Transport of 3-Hydroxyanthranilate (MAR09723)
   3-hydroxyanthranilate [extracellular] ⇌ 3-hydroxyanthranilate [cytosol]

2755. Transport of 2-Phospho-D-Glycerate (MAR09820)
   2-phospho-D-glycerate [extracellular] ⇌ 2-phospho-D-glycerate [cytosol]

2756. Transport of Choline Phosphate (MAR09822)
   phosphocholine [extracellular] ⇌ phosphocholine [cytosol]

2757. MAR08244
   phosphocholine [cytosol] → phosphocholine [lysosome]
   MetaNetX MNXR96707 Closed in the default model.

2758. MAR08243
   phosphocholine [cytosol] → phosphocholine [Golgi apparatus]
   MetaNetX MNXR96703 Closed in the default model.

2759. Choline Phosphate Intracellular Transport (MAR12097)
   phosphocholine [cytosol] → phosphocholine [nucleus] Closed in the default model.

2760. Transport of Cystine (MAR09823)
   L-cystathionine [extracellular] ⇌ L-cystathionine [cytosol]

2761. Transport of dCMP (MAR09824)
   dCMP [extracellular] → dCMP [cytosol] Closed in the default model.

2762. DCMPtm (MAR13075)
   dCMP [mitochondria] ⇌ dCMP [cytosol]

2763. Transport of Dihydroxyacetone Phosphate (MAR09825)
   DHAP [extracellular] → DHAP [cytosol] Closed in the default model.

2764. Transport of Dimethylglycine (MAR09826)
   dimethylglycine [extracellular] ⇌ dimethylglycine [cytosol]

2765. MAR08438
   dimethylglycine [cytosol] ⇌ dimethylglycine [mitochondria]
   MetaNetX MNXR97522

2766. Transport of Fumarate (MAR09828)
   fumarate [extracellular] ⇌ fumarate [cytosol]
   MetaNetX MNXR99715

2767. MAR03971
   fumarate [cytosol] + Pi [mitochondria] → fumarate [mitochondria] + Pi [cytosol]
   Genes: SLC25A10
   MetaNetX MNXR99716

2768. Transport of Glycerophosphocholine (MAR09829)
   sn-glycerol-3-PC [extracellular] ⇌ sn-glycerol-3-PC [cytosol]
   MetaNetX MNXR99874

2769. Transport of D-Glucuronate (MAR09830)
   glucuronate [extracellular] ⇌ glucuronate [cytosol]

2770. MAR08887
   glucuronate [cytosol] + H+ [cytosol] ⇌ glucuronate [lysosome] + H+ [lysosome]
   Genes: SLC17A5
   MetaNetX MNXR100234

2771. MAR08886
   glucuronate [cytosol] → glucuronate [endoplasmic reticulum]
   MetaNetX MNXR100235 Closed in the default model.

2772. Transport of Xanthine (MAR09833)
   xanthine [extracellular] ⇌ xanthine [cytosol]
   MetaNetX MNXR105226

2773. MAR04647
   xanthine [cytosol] → xanthine [peroxisome] Closed in the default model.

2774. Transport of XMP (MAR09834)
   xanthosine-5-phosphate [extracellular] → xanthosine-5-phosphate [cytosol] Closed in the default model.

2775. Transport of Xanthosine (MAR09835)
   xanthosine [extracellular] ⇌ xanthosine [cytosol]

2776. Transport of 3-Phospho-D-Glycerate (MAR09836)
   3-phospho-D-glycerate [extracellular] ⇌ 3-phospho-D-glycerate [cytosol]

2777. MAR04367
   3-phospho-D-glycerate [cytosol] ⇌ 3-phospho-D-glycerate [mitochondria]
   Evidence: PMID 4358819
   MetaNetX MNXR94974

2778. Transport of UDP-Glucuronate (MAR09837)
   UDP-glucuronate [extracellular] → UDP-glucuronate [cytosol] Closed in the default model.

2779. MAR07568, EC 2.4.1.212
   UDP-glucuronate [cytosol] + UDP-N-acetylglucosamine [cytosol] → 2 H+ [cytosol] + hyaluronan biosynthesis, precursor 1 [extracellular] + 2 UDP [cytosol]
   Genes: HAS3 or HAS1 or HAS2
   MetaNetX MNXR100558 Closed in the default model.

2780. MAR07569, EC 2.4.1.212
   hyaluronan biosynthesis, precursor 1 [extracellular] + UDP-glucuronate [cytosol] + UDP-N-acetylglucosamine [cytosol] → 2 H+ [cytosol] + hyaluronate [extracellular] + 2 UDP [cytosol]
   Genes: HAS3 or HAS1 or HAS2
   MetaNetX MNXR100559 Closed in the default model.

2781. MAR07570
   hyaluronate [extracellular] → hyaluronate [lysosome]
   MetaNetX MNXR100564

2782. MAR04123
   UDP-glucuronate [cytosol] → UDP-glucuronate [endoplasmic reticulum]
   Evidence: PMID 16611737, 18307097
   MetaNetX MNXR105066 Closed in the default model.

2783. Transport of IMP (MAR09838)
   IMP [extracellular] ⇌ IMP [cytosol]

2784. Transport of Glycerophosphoric Acid (MAR09839)
   sn-glycerol-3-phosphate [extracellular] ⇌ sn-glycerol-3-phosphate [cytosol]

2785. MAR06389
   Pi [mitochondria] + sn-glycerol-3-phosphate [cytosol] → Pi [cytosol] + sn-glycerol-3-phosphate [mitochondria]
   Genes: SLC37A1
   Evidence: PMID 12811562
   MetaNetX MNXR100321

2786. MAR08891
   sn-glycerol-3-phosphate [cytosol] → sn-glycerol-3-phosphate [mitochondria]
   MetaNetX MNXR100308 Closed in the default model.

2787. MAR05414
   sn-glycerol-3-phosphate [cytosol] → sn-glycerol-3-phosphate [peroxisome]
   Evidence: PMID 17045662
   MetaNetX MNXR100308 Closed in the default model.

2788. Formation of Glycerol-3-Phosphate (MAR09958), EC 3.1.1.4
   Glycerol 2-Phosphate ⇌ sn-glycerol-3-phosphate  (cytosol)
   Evidence: PMID 182119, 3829393

2789. Transport of Nicotinate D-Ribonucleotide (MAR09840)
   nicotinate ribonucleotide [extracellular] → nicotinate ribonucleotide [cytosol] Closed in the default model.

2790. MAR04275
   nicotinate ribonucleotide [cytosol] ⇌ nicotinate ribonucleotide [nucleus]
   MetaNetX MNXR101961

2791. Transport of Orotidylic Acid (MAR09841)
   orotidine-5-phosphate [extracellular] → orotidine-5-phosphate [cytosol] Closed in the default model.

2792. Heme Transport by ABCg2 (MAR09899)
   ATP [cytosol] + H2O [cytosol] + heme [cytosol] → ADP [cytosol] + H+ [cytosol] + heme [extracellular] + Pi [cytosol]
   Genes: ABCG2 Closed in the default model.

2793. Transport of L-Arginosuccinic Acid (MAR09911)
   argininosuccinate [cytosol] → argininosuccinate [extracellular]

2794. Transport of Azelaic Acid (C08261, Azelate), Extracellular (MAR09929)
   azelaic acid [cytosol] ⇌ azelaic acid [extracellular]

2795. Secretion of 3-Methyl-Thio-Propionate (MAR09955), EC 3.1.1.3
   3-Methyl-Thio-Propionate [cytosol] → 3-Methyl-Thio-Propionate [extracellular]
   Evidence: PMID 3899101, 3085650, 1770796, 3689352 Closed in the default model.

2796. Transport of Phenyl Lactate (MAR09960), EC 3.1.1.4
   H+ [cytosol] + Phenyllactate [cytosol] → H+ [extracellular] + Phenyllactate [extracellular] Closed in the default model.

2797. Transport of 21-Hydroxypregnenolone, Active Transport (MAR09965), EC 3.1.1.4
   21-hydroxypregnenolone [cytosol] + ATP [cytosol] + H2O [cytosol] → ADP [cytosol] + H+ [cytosol] + Pi [cytosol] + 21-hydroxypregnenolone [extracellular] Closed in the default model.

2798. Transport of 21-Hydroxypregnenolone, Diffusion (MAR09966), EC 3.1.1.4
   21-hydroxypregnenolone [cytosol] → 21-hydroxypregnenolone [extracellular] Closed in the default model.

2799. Transport of 3- (4-Hydroxyphenyl)Lactate (MAR09968), EC 3.1.1.4
   4-hydroxyphenyllactate [cytosol] + H+ [cytosol] ⇌ H+ [extracellular] + 4-hydroxyphenyllactate [extracellular]

2800. Transport of 3- (3-Hydroxy-Phenyl)Propionate Hydroxy Derivative Glucuronide into Urine (MAR09970), EC 3.1.1.4
   3-(3-Hydroxy-Phenyl)Propionate Hydroxy Derivative Glucuronide [cytosol] ⇌ 3-(3-Hydroxy-Phenyl)Propionate Hydroxy Derivative Glucuronide [extracellular]
   Evidence: PMID 11375750

2801. Transpot of 3-Hydroxypropionate (MAR09972), EC 3.1.1.4
   hydracrylate [cytosol] ⇌ hydracrylate [extracellular]

2802. Transport of 3-Methoxytyramine, Diffusion (MAR09976), EC 3.1.1.4
   3-methoxytyramine [cytosol] ⇌ 3-methoxytyramine [extracellular]

2803. Transport of 3-Ureidoisobutyrate, Diffusion (MAR09977), EC 3.1.1.4
   3-ureidoisobutyrate [cytosol] → 3-ureidoisobutyrate [extracellular] Closed in the default model.

2804. Diffusion of 4-Acetamidobutanoate (MAR09978), EC 3.1.1.4
   4-acetamidobutanoate [extracellular] ⇌ 4-acetamidobutanoate [cytosol]

2805. Transport of 4- (Trimethylammonio)Butanoate, Sodium Symport (MAR09979), EC 3.1.1.4
   gamma-butyrobetaine [cytosol] + Na+ [cytosol] ⇌ Na+ [extracellular] + gamma-butyrobetaine [extracellular]

2806. Transport of 4- (Trimethylammonio)Butanoate, Proton Symport (MAR09980), EC 3.1.1.4
   gamma-butyrobetaine [cytosol] + H+ [cytosol] → H+ [extracellular] + gamma-butyrobetaine [extracellular] Closed in the default model.

2807. Transport of 5, 6-Dihydrouracil, Sodium Symport (MAR09983), EC 3.1.1.4
   5,6-Dihydrouracil [cytosol] + Na+ [cytosol] ⇌ Na+ [extracellular] + 5,6-Dihydrouracil [extracellular]

2808. Transport of 5, 6-Dihydrouracil, Diffusion (MAR09984), EC 3.1.1.4
   5,6-Dihydrouracil [cytosol] → 5,6-Dihydrouracil [extracellular] Closed in the default model.

2809. Transport of 5(S)-HPETE, Active Transport (MAR09986), EC 3.1.1.4
   5(S)-HPETE [cytosol] + ATP [cytosol] + H2O [cytosol] → ADP [cytosol] + H+ [cytosol] + Pi [cytosol] + 5(S)-HPETE [extracellular]
   Evidence: PMID 9831619, 5555776, 23104810 Closed in the default model.

2810. Transport of 5(S)-HPETE, Diffusion (MAR09987), EC 3.1.1.4
   5(S)-HPETE [cytosol] → 5(S)-HPETE [extracellular] Closed in the default model.

2811. D-Arabitol Transport via Diffusion (MAR09990), EC 3.1.1.4
   D-Arabitol [extracellular] → D-Arabitol [cytosol] Closed in the default model.

2812. D-Arabitol Transport in via Proton Symporter (MAR09991), EC 3.1.1.4
   H+ [extracellular] + D-Arabitol [extracellular] ⇌ H+ [cytosol] + D-Arabitol [cytosol]
   MetaNetX MNXR95189

2813. Transport of N-Acetyl-L-Glutamate, Diffusion (MAR09993), EC 3.1.1.4
   N-acetyl-L-glutamate [cytosol] ⇌ N-acetyl-L-glutamate [extracellular]

2814. Intra-Cellular Transport of Acetyl-Glycine (MAR09994), EC 3.1.1.4
   Acetyl-Glycine [mitochondria] ⇌ Acetyl-Glycine [cytosol]
   Evidence: PMID 24816252

2815. Extracellular Transport of Acetyl-Glycine (MAR09995), EC 3.1.1.4
   Acetyl-Glycine [cytosol] ⇌ Acetyl-Glycine [extracellular]
   Evidence: PMID 24816252

2816. Intracellular Transport of Acetyl-Lysine (MAR09997), EC 3.1.1.4
   Acetyl-L-Lysine [mitochondria] → Acetyl-L-Lysine [cytosol] Closed in the default model.

2817. Transport of Acetyl-Lysine, Extracellular (MAR09996), EC 3.1.1.4
   Acetyl-L-Lysine [cytosol] → Acetyl-L-Lysine [extracellular] Closed in the default model.

2818. Diffusion of N(2)-Acetyl-L-Ornithine (MAR09998), EC 3.1.1.4
   N-acetylornithine [cytosol] ⇌ N-acetylornithine [extracellular]

2819. Intra-Cellular Transport of Acetyl-Threonine (MAR09999), EC 3.1.1.4
   Acetyl-Threonine [mitochondria] → Acetyl-Threonine [cytosol]
   Evidence: PMID 24816252 Closed in the default model.

2820. Extracellular Transport of Acetyl-Threonine (MAR10000), EC 3.1.1.4
   Acetyl-Threonine [cytosol] → Acetyl-Threonine [extracellular]
   Evidence: PMID 24816252 Closed in the default model.

2821. Transport of Adipic Acid, Diffusion (MAR10001), EC 3.1.1.4
   Adipic Acid [cytosol] ⇌ Adipic Acid [extracellular]
   Evidence: PMID 20086080, 16829065, 19801636, 10446294

2822. Secretion of 2-Hydroxyadipic Acid (MAR10002), EC 3.1.1.4
   2-Hydroxyadipic Acid [cytosol] → 2-Hydroxyadipic Acid [extracellular] Closed in the default model.

2823. Transport of Allantoin (MAR10003), EC 3.1.1.4
   allantoin [cytosol] ⇌ allantoin [extracellular]
   MetaNetX MNXR95771

2824. Transport of S-Adenosyl-L-Methionine, Paracellular Transport (MAR10004), EC 3.1.1.4
   SAM [cytosol] → SAM [extracellular]
   Evidence: PMID 15901349 Closed in the default model.

2825. Secretion of 19-Hydroxyandrost-4-Ene-3, 17-Dione (MAR10005), EC 3.1.2.2
   19-Hydroxyandrost-4-Ene-3,17-Dione [cytosol] → 19-Hydroxyandrost-4-Ene-3,17-Dione [extracellular] Closed in the default model.

2826. Transport of Biliverdin (MAR10006), EC 3.1.2.2
   biliverdin [cytosol] + Na+ [cytosol] ⇌ Na+ [extracellular] + biliverdin [extracellular]

2827. (S)-2-Aminobutanoate (MAR10007), EC 3.1.2.2
   (S)-2-aminobutanoate [cytosol] ⇌ (S)-2-aminobutanoate [extracellular]

2828. Transport of N-Acetylmethionine, Extracellular (MAR10008), EC 3.1.4.2
   Na+ [cytosol] + N-acetylmethionine [cytosol] ⇌ Na+ [extracellular] + N-acetylmethionine [extracellular]
   Genes: SLC13A3
   Evidence: PMID 15337171, 21554324

2829. Transport of N-Acetylmethionine, Intracellular (MAR10009), EC 3.5.1.17
   N-acetylmethionine [cytosol] ⇌ N-acetylmethionine [mitochondria]
   Evidence: PMID 15337171, 21554324

2830. Transport of Lithocholate, Intracellular (MAR10012)
   lithocholate [endoplasmic reticulum] → lithocholate [cytosol] Closed in the default model.

2831. Transport of Deoxycholate (MAR10014)
   3alpha,12alpha-dihydroxy-5beta-cholanate [cytosol] + ATP [cytosol] + H2O [cytosol] → ADP [cytosol] + H+ [cytosol] + Pi [cytosol] + 3alpha,12alpha-dihydroxy-5beta-cholanate [extracellular]
   Genes: ABCB11 or ABCC3 or ABCC11

2832. Transport of 13(S)-HPODE, Active (MAR10016)
   13(S)-HPODE [cytosol] + ATP [cytosol] + H2O [cytosol] → ADP [cytosol] + H+ [cytosol] + Pi [cytosol] + 13(S)-HPODE [extracellular]
   Evidence: PMID 9831619, 5555776, 23104810 Closed in the default model.

2833. Transport of 13(S)-HPODE, Diffusion (MAR10017)
   13(S)-HPODE [cytosol] ⇌ 13(S)-HPODE [extracellular]

2834. Transport of 5(S)-HETE, Active Transport (MAR10018)
   5(S)-HETE [cytosol] + ATP [cytosol] + H2O [cytosol] → ADP [cytosol] + H+ [cytosol] + Pi [cytosol] + 5(S)-HETE [extracellular]
   Evidence: PMID 9831619, 5555776, 23104810 Closed in the default model.

2835. Transport of 5(S)-HETE, Diffusion (MAR10019)
   5(S)-HETE [cytosol] ⇌ 5(S)-HETE [extracellular]

2836. Transport of Taurodeoxycholate (MAR10020)
   ATP [cytosol] + H2O [cytosol] + taurodeoxycholate [cytosol] → ADP [cytosol] + H+ [cytosol] + Pi [cytosol] + taurodeoxycholate [extracellular]
   Genes: ABCB11 or ABCC3 or ABCC11
   Rhea 50081, 50080

2837. Transport of Prostaglandin A2, Intracellular (MAR10032)
   prostaglandin A2 [mitochondria] → prostaglandin A2 [cytosol] Closed in the default model.

2838. Transport of Lipoxin A4, Proton Symport (MAR10136)
   H+ [cytosol] + lipoxin A4 [cytosol] ⇌ H+ [extracellular] + lipoxin A4 [extracellular]
   Evidence: PMID 7810593

2839. Transport of Lipoxin B4, Proton Symport (MAR10137)
   H+ [cytosol] + lipoxin B4 [cytosol] → H+ [extracellular] + lipoxin B4 [extracellular]
   Evidence: PMID 7810593 Closed in the default model.

2840. Transport of Anandamide, Diffusion (MAR10140)
   anandamide [cytosol] ⇌ anandamide [extracellular]
   Evidence: PMID 15979096, 15930521

2841. Transport of 5, 6-EET, Active Transport (MAR10141)
   5,6-EET [cytosol] + ATP [cytosol] + H2O [cytosol] → ADP [cytosol] + H+ [cytosol] + Pi [cytosol] + 5,6-EET [extracellular]
   Evidence: PMID 9831619, 5555776, 23104810 Closed in the default model.

2842. Transport of 5, 6-EET, Diffusion (MAR10142)
   5,6-EET [cytosol] ⇌ 5,6-EET [extracellular]

2843. Transport of 8, 9-EET, Diffusion (MAR10143)
   8,9-EET [cytosol] ⇌ 8,9-EET [extracellular]

2844. Transport of 8, 9-EET, Active Transport (MAR10144)
   8,9-EET [cytosol] + ATP [cytosol] + H2O [cytosol] → ADP [cytosol] + H+ [cytosol] + Pi [cytosol] + 8,9-EET [extracellular]
   Evidence: PMID 9831619, 5555776, 23104810 Closed in the default model.

2845. Transport of 9 (10)-Epome, Active Transport (MAR10148)
   9(10)-EpOME [cytosol] + ATP [cytosol] + H2O [cytosol] → ADP [cytosol] + H+ [cytosol] + Pi [cytosol] + 9(10)-EpOME [extracellular]
   Evidence: PMID 9831619, 5555776, 23104810 Closed in the default model.

2846. Transport of 9 (10)-Epome, Diffusion (MAR10149)
   9(10)-EpOME [cytosol] ⇌ 9(10)-EpOME [extracellular]

2847. Transport of 12 (13)-Epome, FATP (MAR10150)
   12(13)-EpOME [cytosol] + ATP [cytosol] + H2O [cytosol] → ADP [cytosol] + H+ [cytosol] + Pi [cytosol] + 12(13)-EpOME [extracellular]
   Evidence: PMID 9831619, 5555776, 23104810 Closed in the default model.

2848. Transport of 12 (13)-Epome, Diffusion (MAR10151)
   12(13)-EpOME [cytosol] ⇌ 12(13)-EpOME [extracellular]

2849. Transport of 6-Oxo-Prostaglandin F1Alpha, Intracellular (MAR10153)
   6-oxo-prostaglandin F1alpha [endoplasmic reticulum] ⇌ 6-oxo-prostaglandin F1alpha [cytosol]

2850. Transport of 5Beta-Cholestane-3Alpha, 7Alpha, 12Alpha, 24S, 25-Pentol, Active Transport (MAR10155)
   ATP [cytosol] + H2O [cytosol] + 5beta-cholestane-3alpha,7alpha,12alpha,24s,25-pentol [cytosol] → ADP [cytosol] + H+ [cytosol] + Pi [cytosol] + 5beta-cholestane-3alpha,7alpha,12alpha,24s,25-pentol [extracellular]
   Genes: ABCB11 or ABCC3 or ABCC11

2851. Active Transport of 8-Dehydrocholesterol (MAR10157)
   ATP [cytosol] + H2O [cytosol] + 8-Dehydrocholesterol [cytosol] → ADP [cytosol] + H+ [cytosol] + Pi [cytosol] + 8-Dehydrocholesterol [extracellular] Closed in the default model.

2852. Transport of 8-Dehydrocholesterol, Diffusion (MAR10158)
   8-Dehydrocholesterol [cytosol] → 8-Dehydrocholesterol [extracellular] Closed in the default model.

2853. Transport of Acetyl-Alanine (MAR10159)
   N-acetyl-L-alanine [cytosol] ⇌ N-acetyl-L-alanine [extracellular]

2854. Transport of N-Acetyl-L-Asparagine (MAR10160)
   N-acetyl-L-asparagine [cytosol] → N-acetyl-L-asparagine [extracellular] Closed in the default model.

2855. Transport for Beta-Hydroxy-Beta-Methylbutyrate (MAR10161)
   beta-hydroxy-beta-methylbutyrate [cytosol] ⇌ beta-hydroxy-beta-methylbutyrate [extracellular]

2856. Transport of 6-Trans-Leukotriene B4, Active Transport (MAR10163)
   6-trans-LTB4 [cytosol] + ATP [cytosol] + H2O [cytosol] → ADP [cytosol] + H+ [cytosol] + Pi [cytosol] + 6-trans-LTB4 [extracellular]
   Evidence: PMID 7966417

2857. Transport of Cis, Cis-11, 14-Eicosadienoyl Coenzyme A, Active Transport (MAR10166)
   ATP [cytosol] + H2O [cytosol] + Cis,Cis-11,14-Eicosadienoic Acid [cytosol] → ADP [cytosol] + H+ [cytosol] + Pi [cytosol] + Cis,Cis-11,14-Eicosadienoic Acid [extracellular]
   Evidence: PMID 24653705, 9831619, 5555776, 23104810 Closed in the default model.

2858. Transport of Cis, Cis-11, 14-Eicosadienoyl Coenzyme A, Diffusion (MAR10167)
   Cis,Cis-11,14-Eicosadienoic Acid [cytosol] ⇌ Cis,Cis-11,14-Eicosadienoic Acid [extracellular]

2859. Transport of Androsterone Sulfate (MAR10169)
   androsterone sulfate [cytosol] ⇌ androsterone sulfate [extracellular]
   Evidence: PMID 20649839, 16317684

2860. Transport of 5, 12, 20-Trihete, Active Transport (MAR10170)
   5,12,20-TriHETE [cytosol] + ATP [cytosol] + H2O [cytosol] → ADP [cytosol] + H+ [cytosol] + Pi [cytosol] + 5,12,20-TriHETE [extracellular]
   Evidence: PMID 7966417 Closed in the default model.

2861. Transport of Leukotriene B5, Active Transport (MAR10172)
   ATP [cytosol] + H2O [cytosol] + leukotriene B5 [cytosol] → ADP [cytosol] + H+ [cytosol] + Pi [cytosol] + leukotriene B5 [extracellular]
   Evidence: PMID 7966417

2862. Intracellular Transport of Cortisone (MAR10175)
   cortisone [endoplasmic reticulum] ⇌ cortisone [cytosol]
   Evidence: PMID 20649839, 16317684

2863. Extracellular Transport of Cortisone (MAR10174)
   cortisone [cytosol] ⇌ cortisone [extracellular]
   Evidence: PMID 20649839, 16317684

2864. Transport of Dodecanedioic Acid by FATP (MAR10176)
   ATP [cytosol] + H2O [cytosol] + Dodecanedioic Acid [cytosol] → ADP [cytosol] + H+ [cytosol] + Pi [cytosol] + Dodecanedioic Acid [extracellular]
   Evidence: PMID 24653705, 9831619, 5555776, 23104810 Closed in the default model.

2865. Transport of Dodecanedioic Acid by Diffusion (MAR10177)
   Dodecanedioic Acid [cytosol] ⇌ Dodecanedioic Acid [extracellular]

2866. Transport of N-Formimidoyl-L-Glutamate (MAR10355)
   N-formimino-L-glutamate [cytosol] ⇌ N-formimino-L-glutamate [extracellular]

2867. Transport of Galactitol (MAR10356)
   galactitol [cytosol] ⇌ galactitol [extracellular]
   Rhea 33146, 33143

2868. Transport of Glycerol-2-Phosphate (MAR10359)
   2 H+ [cytosol] + Glycerol 2-Phosphate [cytosol] → 2 H+ [extracellular] + Glycerol 2-Phosphate [extracellular] Closed in the default model.

2869. Transport of Methylmalonate, Antiport with Phsophate (MAR10366)
   methylmalonate [cytosol] + Pi [extracellular] → Pi [cytosol] + methylmalonate [extracellular]
   Evidence: PMID 18213522 Closed in the default model.

2870. Transport of Hexadecanediocacid by FATP (MAR10368)
   ATP [cytosol] + H2O [cytosol] + Hexadecanediocacid [cytosol] → ADP [cytosol] + H+ [cytosol] + Pi [cytosol] + Hexadecanediocacid [extracellular]
   Evidence: PMID 24653705, 9831619, 5555776, 23104810 Closed in the default model.

2871. Transport of Hexadecanediocacid by Diffusion (MAR10369)
   Hexadecanediocacid [cytosol] ⇌ Hexadecanediocacid [extracellular]
   Evidence: PMID 10331655, 11478366

2872. Transport of Homogentisate (MAR10370)
   homogentisate [cytosol] ⇌ homogentisate [extracellular]

2873. Transport of Homocitrulline (MAR10372)
   Homocitrulline [cytosol] ⇌ Homocitrulline [extracellular]

2874. 3- (3-Hydroxyphenyl)Propionate Transport via Proton Symport, Reversible into Caco 2 Cells (MAR10373)
   H+ [extracellular] + 3-(3-Hydroxy-Phenyl)Propionate [extracellular] ⇌ H+ [cytosol] + 3-(3-Hydroxy-Phenyl)Propionate [cytosol]
   Evidence: PMID 15479001, 12663291, 12739169
   MetaNetX MNXR100696

2875. Transport of Hexanoate, Peroxisome (MAR10376)
   hexanoyl-CoA [peroxisome] → hexanoyl-CoA [cytosol] Closed in the default model.

2876. MAR00169
   hexanoyl-CoA [cytosol] ⇌ hexanoyl-CoA [mitochondria]
   Genes: DBI

2877. Transport of Hexanoate, Cytosol (MAR10375)
   hexanoyl-CoA [cytosol] ⇌ hexanoyl-CoA [extracellular]